Purine catabolism in Ruminococcaceae nov ERR1022448
Subsystem of AGORA2 Ruminococcaceae nov ERR1022448, a genome-scale metabolic model of Ruminococcaceae nov ERR1022448, version 2.01. It holds 7 reactions and 3 genes.

reaction | equation | compartment | EC | gene rule | PMID
5AIZCDC: 5aizc decarboxylase | 5-amino-1-(5-phospho-D-ribosyl)imidazole-4-carboxylate + H+ -> 5-amino-1-(5-phospho-D-ribosyl)imidazole + CO2 | cytosol | 4.1.1.21 | (unknown gene and ERR1022448.contigs.RAST.CDS.1962) or ERR1022448.contigs.RAST.CDS.1962 | -
PUNP2: Purine-Nucleoside Phosphorylase (Deoxyadenosine) | 2-deoxyadenosine + phosphate <-> 2-Deoxy-D-ribose 1-phosphate + Adenine | cytosol | 2.4.2.1 | ERR1022448.contigs.RAST.CDS.1153 | -
PUNP4: Purine-Nucleoside Phosphorylase (Deoxyguanosine) | Deoxyguanosine + phosphate <-> 2-Deoxy-D-ribose 1-phosphate + Guanine | cytosol | 2.4.2.1, 2.4.2.4 | ERR1022448.contigs.RAST.CDS.1153 | -
PUNP6: Purine-Nucleoside Phosphorylase (Deoxyinosine) | Deoxyinosine + phosphate <-> 2-Deoxy-D-ribose 1-phosphate + Hypoxanthine | cytosol | 2.4.2.1, 2.4.2.4 | ERR1022448.contigs.RAST.CDS.1153 | -
PUNP5: Purine-Nucleoside Phosphorylase (Inosine) | Inosine + phosphate <-> Hypoxanthine + alpha-D-Ribose 1-phosphate | cytosol | 2.4.2.1, 2.4.2.15 | ERR1022448.contigs.RAST.CDS.1153 | -
PUNP3: Purine-Nucleoside Phosphorylase (Guanosine) | Guanosine + phosphate <-> Guanine + alpha-D-Ribose 1-phosphate | cytosol | 2.4.2.1, 2.4.2.15 | ERR1022448.contigs.RAST.CDS.1153 | -
XPPTr: Xanthine phosphoribosyltransferase, reversible | Diphosphate + Xanthosine 5-phosphate <-> 5-Phospho-alpha-D-ribose 1-diphosphate + Xanthine | cytosol | 2.4.2.22, 2.4.2.8 | ERR1022448.contigs.RAST.CDS.2315 | -

Genes: ERR1022448.contigs.RAST.CDS.1962, ERR1022448.contigs.RAST.CDS.1153, ERR1022448.contigs.RAST.CDS.2315